Cardiolipin Biosynthesis CL(i-13:0/a-21:0/a-15:0/i-22:0) (SMP0056286, PW057204)

Organism: Homo sapiens
Category: Disease

Description
Cardiolipin (CL) is an important component of the inner mitochondrial membrane where it constitutes about 20% of the total lipid composition. It is essential for the optimal function of numerous enzymes that are involved in mitochondrial energy metabolism. (Wikipedia) Cardiolipin biosynthesis occurs mainly in the mitochondria, but there also exists an alternative synthesis route for CDP-diacylglycerol that takes place in the endoplasmic reticulum. This second route may supplement this pathway. All membrane-localized enzymes are coloured dark green in the image. First, dihydroxyacetone phosphate (or glycerone phosphate) from glycolysis is used by the cytosolic enzyme glycerol-3-phosphate dehydrogenase [NAD(+)] to synthesize sn-glycerol 3-phosphate. Second, the mitochondrial outer membrane enzyme glycerol-3-phosphate acyltransferase esterifies an acyl-group to the sn-1 position of sn-glycerol 3-phosphate to form 1-acyl-sn-glycerol 3-phosphate (lysophosphatidic acid or LPA). Third, the enzyme 1-acyl-sn-glycerol-3-phosphate acyltransferase converts LPA into phosphatidic acid (PA or 1,2-diacyl-sn-glycerol 3-phosphate) by esterifying an acyl-group to the sn-2 position of the glycerol backbone. PA is then transferred to the inner mitochondrial membrane to continue cardiolipin synthesis. Fourth, magnesium-dependent phosphatidate cytidylyltransferase catalyzes the conversion of PA into CDP-diacylglycerol. Fifth, CDP-diacylglycerol--glycerol-3-phosphate 3-phosphatidyltransferase synthesizes phosphatidylglycerophosphate (PGP). Sixth, phosphatidylglycerophosphatase and protein-tyrosine phosphatase dephosphorylates PGP to form phosphatidylglycerol (PG). Last, cardiolipin synthase catalyzes the synthesis of cardiolipin by transferring a phosphatidyl group from a second CDP-diacylglycerol to PG. It requires a divalent metal cation cofactor. Newly synthesized cardiolipins undergo remodeling, a process carried out by the enzyme tafazzin. A mutated tafazzin gene disrupts this post-synthetic remodeling and causes Barth syndrome (BTHS), an X-linked human disease (PMID: 16973164). BTHS patients seem to lack acyl specificity and consequently, many potential cardiolipin species can exist (PMID: 16226238).

Steps
1. NADH + Dihydroxyacetone phosphate + Hydrogen Ion => NAD + Glycerol 3-phosphate; catalyst: Glycerol-3-phosphate dehydrogenase [NAD(+)], cytoplasmic (GPD1)
2. Isotridecanoyl-CoA + Glycerol 3-phosphate => Coenzyme A + LPA(i-13:0/0:0); catalyst: Glycerol-3-phosphate acyltransferase 1, mitochondrial (GPAM)
3. LPA(i-13:0/0:0) + Anteisoheneicosanoyl-CoA => Coenzyme A + PA(i-13:0/a-21:0); catalyst: 1-acyl-sn-glycerol-3-phosphate acyltransferase epsilon (AGPAT5)
4. Cytidine triphosphate + PA(i-13:0/a-21:0) => Pyrophosphate + CDP-DG(i-13:0/a-21:0); catalyst: Phosphatidate cytidylyltransferase 2 (CDS2); EC 2.7.7.41
5. CDP-DG(i-13:0/a-21:0) + Glycerol 3-phosphate => Cytidine monophosphate + PGP(i-13:0/a-21:0); catalyst: CDP-diacylglycerol--glycerol-3-phosphate 3-phosphatidyltransferase, mitochondrial (PGS1); EC 2.7.8.5
6. PGP(i-13:0/a-21:0) + Water => PG(i-13:0/a-21:0) + Phosphate; catalyst: Phosphatidylglycerophosphatase and protein-tyrosine phosphatase 1 (PTPMT1)
7. CDP-DG(a-15:0/i-22:0) + PG(i-13:0/a-21:0) => Cytidine monophosphate + CL(i-13:0/a-21:0/a-15:0/i-22:0); catalyst: Cardiolipin synthase (CRLS1)

Linked pathways
Glycolysis via Dihydroxyacetone phosphate

Proteins
Phosphatidate cytidylyltransferase 2 (CDS2, O95674); Cardiolipin synthase (CRLS1, Q9UJA2); CDP-diacylglycerol--glycerol-3-phosphate 3-phosphatidyltransferase, mitochondrial (PGS1, Q32NB8); Glycerol-3-phosphate acyltransferase 1, mitochondrial (GPAM, Q9HCL2); Glycerol-3-phosphate dehydrogenase [NAD(+)], cytoplasmic (GPD1, P21695); Phosphatidylglycerophosphatase and protein-tyrosine phosphatase 1 (PTPMT1, Q8WUK0); 1-acyl-sn-glycerol-3-phosphate acyltransferase epsilon (AGPAT5, Q9NUQ2)

Metabolites
Anteisoheneicosanoyl-CoA; CDP-DG(a-15:0/i-22:0); CDP-DG(i-13:0/a-21:0); CL(i-13:0/a-21:0/a-15:0/i-22:0); Coenzyme A; Cytidine monophosphate; Cytidine triphosphate; Dihydroxyacetone phosphate; Glycerol 3-phosphate; Hydrogen Ion; Isotridecanoyl-CoA; LPA(i-13:0/0:0); NAD; NADH; PA(i-13:0/a-21:0); PG(i-13:0/a-21:0); PGP(i-13:0/a-21:0); Phosphate; Pyrophosphate; Water

References
PMID 16678169, PMID 21173190, PMID 22409430, PMID 18238778, PMID 16460752, PMID 24549054, PMID 7772607, PMID 14702039, PMID 17974005